Lactobacillus paracasei strain RI-195 (Tjmoutinho/Lactobacillus): Glycine, serine and threonine metabolism
Organism: Lacticaseibacillus paracasei
20 reactions and 23 genes.
The model file names no subsystems; reactions are grouped by the subsystem or pathway that their identifiers have in BiGG, VMH, KEGG or MetaCyc, so a group may be only a fragment of its pathway.

1. ATP:L-aspartate 4-phosphotransferase, EC 2.7.2.4
   ATP + L-Aspartate <=> ADP + 4-Phospho-L-aspartate  (cytosol)
   Genes: 1597__SBML_DOTlSBML_DOT__peg_._2787 or 1597__SBML_DOTlSBML_DOT__peg_._449

2. L-Aspartate-4-semialdehyde:NADP+ oxidoreductase (phosphorylating), EC 1.2.1.11
   NADPH + H+ + 4-Phospho-L-aspartate => NADP + Phosphate + L-Aspartate4-semialdehyde  (cytosol)
   Genes: 1597__SBML_DOTlSBML_DOT__peg_._2785 or 1597__SBML_DOTlSBML_DOT__peg_._2785

3. L-Homoserine:NAD+ oxidoreductase, EC 1.1.1.3
   NAD + L-Homoserine <=> NADH + H+ + L-Aspartate4-semialdehyde  (cytosol)
   Genes: 1597__SBML_DOTlSBML_DOT__peg_._450 or 1597__SBML_DOTlSBML_DOT__peg_._450

4. L-Homoserine:NADP+ oxidoreductase, EC 1.1.1.3
   NADP + L-Homoserine <=> NADPH + H+ + L-Aspartate4-semialdehyde  (cytosol)
   Genes: 1597__SBML_DOTlSBML_DOT__peg_._450 or 1597__SBML_DOTlSBML_DOT__peg_._450

5. ATP:(R)-glycerate 3-phosphotransferase, EC 2.7.1.31
   ATP + Glycerate <=> ADP + H+ + 3-Phosphoglycerate  (cytosol)
   Genes: 1597__SBML_DOTlSBML_DOT__peg_._1492

6. 3-Phospho-D-glycerate:NAD+ 2-oxidoreductase, EC 1.1.1.95
   NAD + 3-Phosphoglycerate <=> NADH + H+ + 3-Phosphonooxypyruvate  (cytosol)
   Genes: 1597__SBML_DOTlSBML_DOT__peg_._195

7. D-Glycerate:NADP+ 2-oxidoreductase, EC 1.1.1.79, 1.1.1.81
   NADP + Glycerate <=> NADPH + H+ + Hydroxypyruvate  (cytosol)
   Genes: 1597__SBML_DOTlSBML_DOT__peg_._637 or 1597__SBML_DOTlSBML_DOT__peg_._637

8. D-Glycerate:NAD+ 2-oxidoreductase, EC 1.1.1.26, 1.1.1.29, 1.1.1.81
   NAD + Glycerate <=> NADH + H+ + Hydroxypyruvate  (cytosol)
   Genes: 1597__SBML_DOTlSBML_DOT__peg_._637 or 1597__SBML_DOTlSBML_DOT__peg_._637 or 1597__SBML_DOTlSBML_DOT__peg_._637

9. ATP:L-homoserine O-phosphotransferase, EC 2.7.1.39
   ATP + L-Homoserine <=> ADP + H+ + O-Phospho-L-homoserine  (cytosol)
   Genes: 1597__SBML_DOTlSBML_DOT__peg_._452

10. O-phospho-L-homoserine phosphate-lyase (adding water;L-threonine-forming), EC 4.2.3.1, 4.2.99.2
   H2O + O-Phospho-L-homoserine => Phosphate + L-Threonine  (cytosol)
   Genes: 1597__SBML_DOTlSBML_DOT__peg_._451

11. L-threonine ammonia-lyase (2-oxobutanoate-forming), EC 4.3.1.19
   L-Threonine => NH3 + 2-Oxobutyrate  (cytosol)
   Genes: 1597__SBML_DOTlSBML_DOT__peg_._2889

12. L-Arginine:glycine amidinotransferase, EC 2.1.4.1
   Glycine + L-Arginine <=> Ornithine + Glycocyamine  (cytosol)
   Genes: 1597__SBML_DOTlSBML_DOT__peg_._1226 or 1597__SBML_DOTlSBML_DOT__peg_._735

13. rxn12191, EC 1.1.1.-, 1.1.1.1
   NADP + Choline <=> NADPH + H+ + Betaine aldehyde  (cytosol)
   Genes: 1597__SBML_DOTlSBML_DOT__peg_._1348 or 1597__SBML_DOTlSBML_DOT__peg_._14 or 1597__SBML_DOTlSBML_DOT__peg_._972

14. choline dehydrogenase, EC 1.1.1.1
   NAD + Choline <=> NADH + H+ + Betaine aldehyde  (cytosol)
   Genes: 1597__SBML_DOTlSBML_DOT__peg_._1348 or 1597__SBML_DOTlSBML_DOT__peg_._14 or 1597__SBML_DOTlSBML_DOT__peg_._972

15. L-cystathionine cysteine-lyase (deaminating; 2-oxobutanoate-forming), EC 4.4.1.1
   H2O + Cystathionine => NH3 + L-Cysteine + 2-Oxobutyrate  (cytosol)
   Genes: 1597__SBML_DOTlSBML_DOT__peg_._1512

16. L-serine ammonia-lyase, EC 4.2.1.13, 4.3.1.17, 4.3.1.19
   L-Serine => NH3 + Pyruvate  (cytosol)
   Genes: 1597__SBML_DOTlSBML_DOT__peg_._2312 and 1597__SBML_DOTlSBML_DOT__peg_._2313

17. dihydrolipoylprotein:NAD+ oxidoreductase, EC 1.8.1.4
   NAD + Dihydrolipolprotein <=> NADH + H+ + Lipoylprotein  (cytosol)
   Genes: 1597__SBML_DOTlSBML_DOT__peg_._2018 or 1597__SBML_DOTlSBML_DOT__peg_._2018

18. 5,10-Methylenetetrahydrofolate:glycine hydroxymethyltransferase, EC 2.1.2.1
   H2O + Glycine + 5-10-Methylenetetrahydrofolate <=> L-Serine + Tetrahydrofolate  (cytosol)
   Genes: 1597__SBML_DOTlSBML_DOT__peg_._2001

19. L-serine hydro-lyase [adding 1-C-(indol-3-yl)glycerol 3-phosphate; L-tryptophan and glyceraldehyde-3-phosphate-forming], EC 4.2.1.20
   L-Serine + Indoleglycerol phosphate => H2O + L-Tryptophan + Glyceraldehyde3-phosphate  (cytosol)
   Genes: 1597__SBML_DOTlSBML_DOT__peg_._2803 and 1597__SBML_DOTlSBML_DOT__peg_._2804

20. S-aminomethyldihydrolipoylprotein:(6S)-tetrahydrofolate aminomethyltransferase (ammonia-forming), EC 2.1.2.10
   Tetrahydrofolate + S-Aminomethyldihydrolipoylprotein => NH3 + 5-10-Methylenetetrahydrofolate + Dihydrolipolprotein  (cytosol)
   Genes: 1597__SBML_DOTlSBML_DOT__peg_._2018 or 1597__SBML_DOTlSBML_DOT__peg_._1059